One subsystem of KB18 (AGStecher/OMM12-Resource), a genome-scale metabolic model of Acutalibacter muris: 17 reactions and 3 genes.

1. ATP:2'-deoxy-5-hydroxymethylcytidine-5'-diphosphate phosphotransferase, EC 2.7.4.6
   ATP + 2'-Deoxy-5-hydroxymethylcytidine-5'-diphosphate <=> ADP + 2'-Deoxy-5-hydroxymethylcytidine-5'-triphosphate  (cytosol)
   Genes: QQR31734_1

2. ATP:UDP phosphotransferase, EC 2.7.4.6
   ATP + UDP <=> ADP + UTP  (cytosol)
   Genes: QQR31734_1

3. UTP:ammonia ligase(ADP-forming), EC 6.3.4.2
   ATP + NH3 + UTP => 2 H+ + ADP + Phosphate + CTP  (cytosol)
   Genes: QQR30788_1

4. ATP:CDP phosphotransferase, EC 2.7.4.6
   ATP + CDP <=> ADP + CTP  (cytosol)
   Genes: QQR31734_1

5. UTP:L-glutamine amido-ligase (ADP-forming), EC 6.3.4.2
   H2O + ATP + L-Glutamine + UTP => 2 H+ + ADP + Phosphate + L-Glutamate + CTP  (cytosol)
   Genes: QQR30788_1

6. ATP:UMP phosphotransferase, EC 2.7.4.22, 2.7.4.14, 2.7.4.5
   H+ + ATP + UMP <=> ADP + UDP  (cytosol)
   Genes: QQR30527_1

7. ATP:GDP phosphotransferase, EC 2.7.4.6
   ATP + GDP <=> ADP + GTP  (cytosol)
   Genes: QQR31734_1

8. ATP:nucleoside-diphosphate phosphotransferase, EC 2.7.4.6
   ATP + NDP <=> ADP + NTP  (cytosol)
   Genes: QQR31734_1

9. ATP:CMP phosphotransferase, EC 2.7.4.22, 2.7.4.14, 2.7.4.5
   H+ + ATP + CMP => ADP + CDP  (cytosol)
   Genes: QQR30527_1

10. ATP:IDP phosphotransferase, EC 2.7.4.6
   ATP + IDP <=> ADP + ITP  (cytosol)
   Genes: QQR31734_1

11. ATP:dADP phosphotransferase, EC 2.7.4.6
   ATP + dADP <=> ADP + dATP  (cytosol)
   Genes: QQR31734_1

12. ATP:dCMP phosphotransferase, EC 2.7.4.22, 2.7.4.14, 2.7.4.5
   H+ + ATP + dCMP <=> ADP + dCDP  (cytosol)
   Genes: QQR30527_1

13. ATP:dCDP phosphotransferase, EC 2.7.4.6
   ATP + dCDP <=> ADP + dCTP  (cytosol)
   Genes: QQR31734_1

14. ATP:dGDP phosphotransferase, EC 2.7.4.6
   ATP + dGDP <=> ADP + dGTP  (cytosol)
   Genes: QQR31734_1

15. ATP:dTDP phosphotransferase, EC 2.7.4.6
   ATP + dTDP <=> ADP + TTP  (cytosol)
   Genes: QQR31734_1

16. ATP:dUDP phosphotransferase, EC 2.7.4.6
   ATP + dUDP <=> ADP + dUTP  (cytosol)
   Genes: QQR31734_1

17. ATP:dIDP phosphotransferase, EC 2.7.4.6
   ATP + dIDP <=> ADP + dITP  (cytosol)
   Genes: QQR31734_1

Subsystem: UTP and CTP de novo biosynthesis